A KEGG organism pathway
Organism: Methanochimaera problematica (Prokaryotes > Archaea > Methanobacteriota > Methanochimaera)
Derived from the reference map by orthology, which does not show that the pathway is active here.
Only part of this genome's gene assignments is listed here.

[Reactions]
- 3'-Phosphoadenylyl sulfate => Sulfite. Thioredoxin + 3'-Phosphoadenylyl sulfate <=> Thioredoxin disulfide + Sulfite + Adenosine 3',5'-bisphosphate (R02021, EC 1.8.4.8). Catalysed by phosphoadenosine phosphosulfate reductase: F1737_03955, F1737_07690.

This pathway is Sulfur cycle - Methanochimaera problematica.
KEGG pathway mefw01320
Class: Pathway map
